Psimiae_withATPM (gestrellaa/p_simiae_modeling): Thiamine metabolism
Organism: an organism or community that the file does not name
9 reactions and 6 genes.
The model file names no subsystems; reactions are grouped by the subsystem or pathway that their identifiers have in BiGG, VMH, KEGG or MetaCyc, so a group may be only a fragment of its pathway.

1. ATP:4-amino-5-hydroxymethyl-2-methylpyrimidine 5-phosphotransferase, EC 2.7.1.49
   ATP + Toxopyrimidine -> ADP + H+ + 4-Amino-5-phosphomethyl-2-methylpyrimidine  (cytosol)
   Genes: psimiae_utrecht_RASTtk.CDS.4874
   Rhea 23099, 23097; KEGG R03471; MetaNetX MNXR100664

2. ATP:4-amino-2-methyl-5-phosphomethylpyrimidine phosphotransferase, EC 2.7.4.7
   ATP + H+ + 4-Amino-5-phosphomethyl-2-methylpyrimidine -> ADP + 4-Amino-2-methyl-5-diphosphomethylpyrimidine  (cytosol)
   Genes: psimiae_utrecht_RASTtk.CDS.4874
   Rhea 19894, 19896; KEGG R04509; MetaNetX MNXR103045

3. 2-methyl-4-amino-5-hydroxymethylpyrimidine-diphosphate:4-methyl-5-(2-phosphoethyl)-thiazole 2-methyl-4-aminopyridine-5-methenyltransferase, EC 2.5.1.3
   4-Methyl-5--2-phosphoethyl-thiazole + 4-Amino-2-methyl-5-diphosphomethylpyrimidine -> PPi + Thiamine phosphate  (cytosol)
   Genes: psimiae_utrecht_RASTtk.CDS.4875
   Rhea 22331, 22329; KEGG R03223; MetaNetX MNXR104908

4. ATP:thiamin-phosphate phosphotransferase, EC 2.7.4.16
   ATP + H+ + Thiamine phosphate -> ADP + TPP  (cytosol)
   Genes: psimiae_utrecht_RASTtk.CDS.5008
   Rhea 15914, 15916; KEGG R00617; MetaNetX MNXR104907

5. thiamine-phosphate diphosphorylase, EC 2.5.1.3
   2 H+ + 4-Amino-2-methyl-5-diphosphomethylpyrimidine + 2-(2-Carboxy-4-methylthiazol-5-yl)ethyl phosphate -> CO2 + PPi + Thiamine phosphate  (cytosol)
   Genes: psimiae_utrecht_RASTtk.CDS.4875
   Rhea 47849, 47851; KEGG R10712; MetaNetX MNXR114031

6. thiC (gene name), EC 4.1.99.17
   S-Adenosyl-L-methionine + AIR <-> Formate + L-Methionine + H+ + CO + 4-Amino-5-phosphomethyl-2-methylpyrimidine + 5'-Deoxyadenosine  (cytosol)
   Genes: psimiae_utrecht_RASTtk.CDS.474
   KEGG R03472

7. 1-Deoxy-D-xylulose-5-phosphate pyruvate-lyase (carboxylating), EC 2.2.1.7
   Pyruvate + H+ + Glyceraldehyde3-phosphate -> CO2 + 1-deoxy-D-xylulose5-phosphate  (cytosol)
   Genes: psimiae_utrecht_RASTtk.CDS.5001
   Rhea 12606, 12608; KEGG R05636; MetaNetX MNXR97831

8. glycine oxidase, EC 1.4.3.19
   O2 + Glycine -> H2O2 + Iminoglycine  (cytosol)
   Genes: psimiae_utrecht_RASTtk.CDS.760
   Rhea 33344; KEGG R07463

9. ATP:thiamine diphosphotransferase, EC 2.7.6.2
   Thiamin + ATP -> H+ + AMP + TPP  (cytosol)
   Rhea 11577, 11579; KEGG R00619; MetaNetX MNXR104886, MNXR138867